A KEGG organism pathway
Organism: Synechocystis sp. PCC 7338 (Prokaryotes > Bacteria > Cyanobacteriota > Synechocystis)
Projected from a reference pathway through KEGG orthologs, so not all of it need apply to this organism.
Only part of this genome's gene assignments is listed here.

[Reaction sequence 1]
Step 1: Pyruvate + Thiamin diphosphate => 2-(alpha-Hydroxyethyl)thiamine diphosphate. Pyruvate + Thiamin diphosphate <=> 2-(alpha-Hydroxyethyl)thiamine diphosphate + CO2 (R00014, EC 1.2.4.1). Catalysed by pyruvate dehydrogenase E1 component subunit alpha: pdhA (HTZ78_02440).
Step 2: 2-(alpha-Hydroxyethyl)thiamine diphosphate + Enzyme N6-(lipoyl)lysine <=> [Dihydrolipoyllysine-residue acetyltransferase] S-acetyldihydrolipoyllysine + Thiamin diphosphate (R03270, EC 1.2.4.1). Catalysed by pyruvate dehydrogenase E1 component subunit alpha: pdhA.
Step 3: [Dihydrolipoyllysine-residue acetyltransferase] S-acetyldihydrolipoyllysine => Acetyl-CoA + Enzyme N6-(dihydrolipoyl)lysine. Acetyl-CoA + Enzyme N6-(dihydrolipoyl)lysine <=> CoA + [Dihydrolipoyllysine-residue acetyltransferase] S-acetyldihydrolipoyllysine (R02569, EC 2.3.1.12). Catalysed by pyruvate dehydrogenase E2 component (dihydrolipoyllysine-residue acetyltransferase): HTZ78_02555.
Alternative to steps 1-3: Pyruvate => Acetyl-CoA. Pyruvate + CoA + NAD+ <=> Acetyl-CoA + CO2 + NADH + H+ (R00209, EC 1.2.1.104). Catalysed by pyruvate dehydrogenase E1 component subunit alpha: pdhA; dihydrolipoyl dehydrogenase: lpdA (HTZ78_01265); pyruvate dehydrogenase E2 component (dihydrolipoyllysine-residue acetyltransferase): HTZ78_02555. Alternatively: 2 Reduced ferredoxin + Acetyl-CoA + CO2 + 2 H+ <=> 2 Oxidized ferredoxin + Pyruvate + CoA (R01196, EC 1.2.7.1). Catalysed by pyruvate-ferredoxin/flavodoxin oxidoreductase: nifJ (HTZ78_09840). Alternatively: Pyruvate + CoA + Oxidized flavodoxin <=> Acetyl-CoA + CO2 + Reduced flavodoxin (R10866, EC 1.2.8.1). Catalysed by pyruvate-ferredoxin/flavodoxin oxidoreductase: nifJ.
Step 4: Enzyme N6-(dihydrolipoyl)lysine <=> Enzyme N6-(lipoyl)lysine. Enzyme N6-(dihydrolipoyl)lysine + NAD+ <=> Enzyme N6-(lipoyl)lysine + NADH + H+ (R07618, EC 1.8.1.4). Catalysed by dihydrolipoyl dehydrogenase: lpdA.

[Reaction sequence 2]
Step 1: Octanoyl-[acp] => [Lipoyl-carrier protein E2]-N6-octanoyl-L-lysine. Octanoyl-[acp] + Lipoyl-carrier protein E2 <=> [Lipoyl-carrier protein E2]-N6-octanoyl-L-lysine + Acyl-carrier protein (R12427, EC 2.3.1.181). Catalysed by lipoyl(octanoyl) transferase: lipB (HTZ78_02620).
Step 2: [Lipoyl-carrier protein E2]-N6-octanoyl-L-lysine => Enzyme N6-(dihydrolipoyl)lysine. [Lipoyl-carrier protein E2]-N6-octanoyl-L-lysine + [Fe-S] cluster scaffold protein carrying a [4Fe-4S]2+ cluster + 2 S-Adenosyl-L-methionine + 2 Reduced [2Fe-2S] ferredoxin + 8 H+ <=> Enzyme N6-(dihydrolipoyl)lysine + [Fe-S] cluster scaffold protein + 2 Hydrogen sulfide + 4 Fe2+ + 2 L-Methionine + 2 5'-Deoxyadenosine + 2 Oxidized [2Fe-2S] ferredoxin (R12423, EC 2.8.1.8). Catalysed by lipoyl synthase: lipA (HTZ78_07450), lipA (HTZ78_15010).
Step 3: From the substrate of step 1: Octanoyl-[acp] => [Glycine cleavage system H]-N6-octanoyl-L-lysine. Octanoyl-[acp] + Glycine cleavage system H <=> [Glycine cleavage system H]-N6-octanoyl-L-lysine + Acyl-carrier protein (R12428, EC 2.3.1.181). Catalysed by lipoyl(octanoyl) transferase: lipB.
Step 4: [Glycine cleavage system H]-N6-octanoyl-L-lysine => Dihydrolipoylprotein. [Glycine cleavage system H]-N6-octanoyl-L-lysine + [Fe-S] cluster scaffold protein carrying a [4Fe-4S]2+ cluster + 2 S-Adenosyl-L-methionine + 2 Reduced [2Fe-2S] ferredoxin + 8 H+ <=> Dihydrolipoylprotein + [Fe-S] cluster scaffold protein + 2 Hydrogen sulfide + 4 Fe2+ + 2 L-Methionine + 2 5'-Deoxyadenosine + 2 Oxidized [2Fe-2S] ferredoxin (R12424, EC 2.8.1.8). Catalysed by lipoyl synthase: lipA.

[Reaction sequence 3]
Step 1: Glycine + Lipoylprotein <=> [Protein]-S8-aminomethyldihydrolipoyllysine + CO2 (R03425, EC 1.4.4.2). Catalysed by glycine cleavage system P protein (glycine dehydrogenase): gcvP (HTZ78_09175).
Step 2: [Protein]-S8-aminomethyldihydrolipoyllysine + Tetrahydrofolate <=> Dihydrolipoylprotein + 5,10-Methylenetetrahydrofolate + Ammonia (R04125, EC 2.1.2.10). Catalysed by glycine cleavage system T protein (aminomethyltransferase): gcvT (HTZ78_15370).
Step 3: Dihydrolipoylprotein <=> Lipoylprotein. Dihydrolipoylprotein + NAD+ <=> Lipoylprotein + NADH + H+ (R03815, EC 1.8.1.4). Catalysed by dihydrolipoyl dehydrogenase: lpdA.
Step 4: From the substrate of step 2: Glycine + Tetrahydrofolate => Ammonia + 5,10-Methylenetetrahydrofolate. Glycine + Tetrahydrofolate + NAD+ <=> 5,10-Methylenetetrahydrofolate + Ammonia + CO2 + NADH + H+ (R01221, EC 1.4.1.27). Catalysed by glycine cleavage system P protein (glycine dehydrogenase): gcvP; dihydrolipoyl dehydrogenase: lpdA; glycine cleavage system T protein (aminomethyltransferase): gcvT; glycine cleavage system H protein: gcvH (HTZ78_15085).

[Further reactions]
(R)-Lipoate => Lipoyl-AMP. ATP + (R)-Lipoate <=> Diphosphate + Lipoyl-AMP (R07770, EC 6.3.1.20). Catalysed by lipoate---protein ligase: HTZ78_00685.
Octanoic acid => [Lipoyl-carrier protein E2]-N6-octanoyl-L-lysine. ATP + Octanoic acid + Lipoyl-carrier protein E2 <=> [Lipoyl-carrier protein E2]-N6-octanoyl-L-lysine + AMP + Diphosphate (R12429, EC 6.3.1.20). Catalysed by lipoate---protein ligase: HTZ78_00685.
(R)-Lipoate => Lipoylprotein. ATP + (R)-Lipoate + Glycine cleavage system H <=> Lipoylprotein + AMP + Diphosphate (R12433, EC 6.3.1.20). Catalysed by lipoate---protein ligase: HTZ78_00685.
Dihydrolipoate => Dihydrolipoyl-AMP. ATP + Dihydrolipoate <=> Dihydrolipoyl-AMP + Diphosphate (R12434). Catalysed by lipoate---protein ligase: HTZ78_00685.
(R)-Lipoate => Enzyme N6-(lipoyl)lysine. ATP + (R)-Lipoate + Lipoyl-carrier protein E2 <=> Enzyme N6-(lipoyl)lysine + AMP + Diphosphate (R12449, EC 6.3.1.20). Catalysed by lipoate---protein ligase: HTZ78_00685.

The pathway described above: Lipoic acid metabolism - Synechocystis sp. PCC 7338
KEGG pathway synh00785
Class: Metabolism > Metabolism of cofactors and vitamins

[Modules complete in this genome]
Glycine cleavage system (M00621)
Pyruvate oxidation, pyruvate => acetyl-CoA (M00307)
Lipoic acid biosynthesis, plants and bacteria, octanoyl-ACP => dihydrolipoyl-E2/H (M00881)
